A KEGG organism pathway
Organism: Brucella suis bv. 2 PT09143 (Prokaryotes > Bacteria > Alphaproteobacteria > Brucella)
Derived from the reference map by orthology, which does not show that the pathway is active here.

## Genes
- BSPT1_I0462: DNA-directed RNA polymerase beta subunit [K03043; EC 2.7.7.6]
- rpoC (BSPT1_I0463): DNA-directed RNA polymerase beta' subunit [K03046; EC 2.7.7.6]
- rpoA (BSPT1_I0497): DNA-directed RNA polymerase alpha subunit [K03040; EC 2.7.7.6]
- rpoZ (BSPT1_I1067): DNA-directed RNA polymerase omega subunit [K03060; EC 2.7.7.6]

The pathway described above: RNA polymerase - Brucella suis bv. 2 PT09143
KEGG pathway bsup03020
Class: Genetic Information Processing > Transcription
